One subsystem of 936153.3 (emmamglass/PATHGENN), a genome-scale metabolic model of Enterococcus faecalis 62: 12 reactions and 12 genes.
The model file names no subsystems; reactions are grouped by the subsystem or pathway that their identifiers have in BiGG, VMH, KEGG or MetaCyc, so a group may be only a fragment of its pathway.
Identifiers like efl:EF62_2943 are KEGG genes, often of other species, which seem to stand in for this genome's matching genes.

- 5-Formyltetrahydrofolate + ATP -> 5-10-Methenyltetrahydrofolate + ADP + Phosphate in the cytosol. 5-Formyltetrahydrofolate Cyclo-Ligase (EC 6.3.3.2), encoded by efl:EF62_2943 or lpil:LIP_0154.
- H+ + 10-Formyltetrahydrofolate <-> H2O + 5-10-Methenyltetrahydrofolate in the cytosol. Methenyltetrahydrofolate Cyclohydrolase (EC 3.5.4.9), encoded by efa:EF0978.
- NADPH + 5-10-Methenyltetrahydrofolate <-> NADP + 5-10-Methylenetetrahydrofolate in the cytosol. Methylenetetrahydrofolate Dehydrogenase (Nadp+) (EC 1.5.1.5), encoded by efa:EF0978.
- 2 H+ + Tetrahydrofolate + N-Formyl-GAR <-> H2O + 5-10-Methenyltetrahydrofolate + GAR in the cytosol. N2-Formyl-N1-(5-phospho-D-ribosyl)glycinamide formyltransferase (EC 2.1.2.2), encoded by efl:EF62_2153.
- 2 NADPH + Folate + 2 H+ <-> 2 NADP + Tetrahydrofolate in the cytosol. 5,6,7,8-Tetrahydrofolate:Nadp+ Oxidoreductase (EC 1.5.1.3), encoded by efl:EF62_1957 or magq:MGMAQ_1565 or dat:HRM2_08780.
- NADP + Tetrahydrofolate <-> NADPH + H+ + Dihydrofolate in the cytosol. 5,6,7,8-tetrahydrofolate:NADP+ oxidoreductase (EC 1.5.1.3), encoded by efl:EF62_1957 or magq:MGMAQ_1565 or dat:HRM2_08780.
- NAD + Dihydrofolate <-> NADH + H+ + Folate in the cytosol. Dihydrofolate:NAD+ oxidoreductase (EC 1.5.1.3), encoded by efl:EF62_1957 or magq:MGMAQ_1565 or dat:HRM2_08780.
- 2 NAD + Tetrahydrofolate <-> 2 NADH + 2 H+ + Folate in the cytosol. 5,6,7,8-Tetrahydrofolate:NAD+ oxidoreductase (EC 1.5.1.3), encoded by efl:EF62_1957 or magq:MGMAQ_1565 or dat:HRM2_08780.
- NADP + Dihydrofolate <-> NADPH + H+ + Folate in the cytosol. Dihydrofolate:NADP+ oxidoreductase (EC 1.5.1.3), encoded by efl:EF62_1957 or magq:MGMAQ_1565 or dat:HRM2_08780.
- NADH + H+ + Dihydrofolate <-> NAD + Tetrahydrofolate in the cytosol. 5,6,7,8-Tetrahydrofolate:NAD+ oxidoreductase (EC 1.5.1.3), encoded by efl:EF62_1957 or magq:MGMAQ_1565 or dat:HRM2_08780.
- Formate + ATP + Tetrahydrofolate <-> 10-Formyltetrahydrofolate + ADP + Phosphate in the cytosol. Formate--Tetrahydrofolate Ligase (EC 6.3.4.3), encoded by efl:EF62_2101 or asac:ATHSA_0965.
- L-Methionyl-tRNA + 10-Formyltetrahydrofolate <-> N-Formylmethionyl-tRNA + H+ + Tetrahydrofolate in the cytosol. 10-Formyltetrahydrofolate:L-methionyl-tRNA N-formyltransferase (EC 2.1.2.9), encoded by exm:U719_10860 or efl:EF62_0193 or eat:EAT1b_2867.

Genes: efl:EF62_1957, magq:MGMAQ_1565, dat:HRM2_08780, efl:EF62_2101, asac:ATHSA_0965, exm:U719_10860, efl:EF62_0193, eat:EAT1b_2867, efl:EF62_2943, lpil:LIP_0154, efa:EF0978, efl:EF62_2153

Subsystem: One carbon pool by folate